AGORA2 Staphylococcus aureus subsp aureus CGS03: Propanoate metabolism
Organism: Staphylococcus aureus subsp aureus CGS03
5 reactions and 7 genes.

- Acetoacetate + ATP + CoA => Acetoacetyl-CoA + AMP + Diphosphate in the cytosol. Acetoacetyl Coenzyme A:Acetate Coa-Transferase (EC 6.2.1.16), encoded by (CGSSA03_RS20855 or CGSSA03_RS20580 or CGSSA03_RS26850) and unknown gene.
- 2-Oxobutanoate + CoA => Formate + Propanoyl-CoA in the cytosol. 2-Oxobutanoate formate lyase (EC 2.3.1.54), encoded by CGSSA03_RS20815.
- phosphate + Propanoyl-CoA => CoA + Propanoyl phosphate in the cytosol. Phosphate acetyltransferase (EC 2.3.1.8), encoded by CGSSA03_RS26785.
- ADP + Propanoyl phosphate <=> ATP + Propionate in the cytosol. Propionate kinase (EC 2.7.2.1), encoded by CGSSA03_RS19080.
- ATP + CoA + Propionate => ADP + phosphate + Propanoyl-CoA in the cytosol. Acetate Coenzyme A Ligase (ADP-Forming) (EC 6.2.1.13), encoded by CGSSA03_RS18965 and unknown gene.